Cardiolipin Biosynthesis CL(8:0/i-12:0/16:0/i-22:0) (PW583283)

Organism: Bos taurus
Category: Metabolic
Propagated by homology from PW380212

Summary
Cardiolipin (CL) is an important component of the inner mitochondrial membrane where it constitutes about 20% of the total lipid composition. It is essential for the optimal function of numerous enzymes that are involved in mitochondrial energy metabolism (Wikipedia). Cardiolipin biosynthesis occurs mainly in the mitochondria, but there also exists an alternative synthesis route for CDP-diacylglycerol that takes place in the endoplasmic reticulum. This second route may supplement this pathway. All membrane-localized enzymes are coloured dark green in the image. First, dihydroxyacetone phosphate (or glycerone phosphate) from glycolysis is used by the cytosolic enzyme glycerol-3-phosphate dehydrogenase [NAD(+)] to synthesize sn-glycerol 3-phosphate. Second, the mitochondrial outer membrane enzyme glycerol-3-phosphate acyltransferase esterifies an acyl-group to the sn-1 position of sn-glycerol 3-phosphate to form 1-acyl-sn-glycerol 3-phosphate (lysophosphatidic acid or LPA). Third, the enzyme 1-acyl-sn-glycerol-3-phosphate acyltransferase converts LPA into phosphatidic acid (PA or 1,2-diacyl-sn-glycerol 3-phosphate) by esterifying an acyl-group to the sn-2 position of the glycerol backbone. PA is then transferred to the inner mitochondrial membrane to continue cardiolipin synthesis. Fourth, magnesium-dependent phosphatidate cytidylyltransferase catalyzes the conversion of PA into CDP-diacylglycerol. Fifth, CDP-diacylglycerol--glycerol-3-phosphate 3-phosphatidyltransferase synthesizes phosphatidylglycerophosphate (PGP). Sixth, phosphatidylglycerophosphatase and protein-tyrosine phosphatase dephosphorylates PGP to form phosphatidylglycerol (PG). Last, cardiolipin synthase catalyzes the synthesis of cardiolipin by transferring a phosphatidyl group from a second CDP-diacylglycerol to PG. It requires a divalent metal cation cofactor.

Proteins
Glycerol-3-phosphate dehydrogenase [NAD(+)], cytoplasmic (GPD1, Q5EA88); Glycerol-3-phosphate dehydrogenase [NAD(+)], cytoplasmic (GPD1, Q2HJE6); Phosphatidate cytidylyltransferase 2 (CDS2, A0JNC1); CDP-diacylglycerol--glycerol-3-phosphate 3-phosphatidyltransferase, mitochondrial (PGS1, Q2KJ28); Glycerol-3-phosphate acyltransferase; 1-Acyl-sn-glycerol-3-phosphate acyltransferase epsilon; Phosphatidylglycerophosphatase and protein-tyrosine phosphatase 1; Cardiolipin synthase

Genes in the diagram
GPAM, AGPAT4, PTPMT1, CRLS1

Metabolites
Coenzyme A; Cytidine monophosphate; Cytidine triphosphate; Dihydroxyacetone phosphate; Glycerol 3-phosphate; Hydrogen Ion; Isododecanoyl-CoA; LysoPA(8:0/0:0); NAD; NADH; Octanoyl-CoA; PA(8:0/i-12:0); PG(16:0/16:0); Phosphate; Pyrophosphate; Water

Reactions among these elements
1. Dihydroxyacetone phosphate + NADH => Glycerol 3-phosphate + NAD; enzyme: Glycerol-3-phosphate dehydrogenase [NAD(+)], cytoplasmic (GPD1)
2. Octanoyl-CoA + Glycerol 3-phosphate => Coenzyme A + LysoPA(8:0/0:0); enzyme: Glycerol-3-phosphate acyltransferase (GNPAT)
3. LysoPA(8:0/0:0) + Isododecanoyl-CoA => Coenzyme A + PA(8:0/i-12:0); enzyme: 1-Acyl-sn-glycerol-3-phosphate acyltransferase epsilon